Reactions with no subsystem in Streptococcus agalactiae GB00865
Subsystem of AGORA2 Streptococcus agalactiae GB00865, a genome-scale metabolic model of Streptococcus agalactiae GB00865, version 2.01. It holds 13 reactions and 22 genes.

1. ATP synthase (four protons for one ATP), EC 3.6.3.14
   ADP [cytosol] + 4 H+ [extracellular space] + phosphate [cytosol] => ATP [cytosol] + H2O [cytosol] + 3 H+ [cytosol]
   Genes: SAG0341_RS112555 and (WP_000068054.1 or SAG0341_RS112535) and SAG0341_RS112550 and unknown genes and SAG0341_RS112540 and unknown gene and SAG0341_RS112545

2. cytochrome oxidase bd (ubiquinol-8: 2 protons), EC 1.10.3.14
   2 H+ [cytosol] + 0.5 O2 [cytosol] + Ubiquinol-8 [cytosol] => H2O [cytosol] + 2 H+ [extracellular space] + Ubiquinone-8 [cytosol]
   Genes: ((SAG0341_RS120515 or WP_000151499.1) and SAG0341_RS120510) or unknown genes and (SAG0341_RS120505 or SAG0341_RS122115) and unknown genes and (SAG0341_RS122120 or SAG0341_RS120500))

3. flavin reductase (NAD), EC 1.5.1.36, 1.5.1.41
   H+ + NADH + Riboflavin => NAD+ + Reduced riboflavin  (cytosol)
   Genes: SAG0341_RS118705

4. ferredoxin oxidoreductase, EC 1.18.1.2
   Reduced ferredoxin + NADP+ <=> Oxidized ferredoxin + H+ + NADPH  (cytosol)
   Genes: WP_001044158.1

5. hydrogenase (ubiquinone-8: 2 protons), EC 1.12.99.6
   Hydrogen [cytosol] + 2 H+ [cytosol] + Ubiquinone-8 [cytosol] => 2 H+ [extracellular space] + Ubiquinol-8 [cytosol]
   Genes: unknown genes and (WP_000151499.1 or SAG0341_RS120515) and unknown genes

6. NADH dehydrogenase (ubiquinone-8 ), EC 1.6.5.3
   H+ + NADH + Ubiquinone-8 => NAD+ + Ubiquinol-8  (cytosol)
   Genes: QOR44_RS08480 or SAG0341_RS114070 or SAG0341_RS122240 or QOR44_RS02615 or SAG0341_RS120520

7. NADH dehydrogenase (ubiquinone-8 & 3.5 protons), EC 1.6.5.3
   4.5 H+ [cytosol] + NADH [cytosol] + Ubiquinone-8 [cytosol] => 3.5 H+ [extracellular space] + NAD+ [cytosol] + Ubiquinol-8 [cytosol]
   Genes: WP_000137253.1 or nox

8. NADH dehydrogenase (demethylmenaquinone-8 & 2.8 protons), EC 1.6.5.3
   2-Demethylmenaquinone 8 [cytosol] + 3.8 H+ [cytosol] + NADH [cytosol] => 2-Demethylmenaquinol 8 [cytosol] + 2.8 H+ [extracellular space] + NAD+ [cytosol]
   Genes: nox or WP_000137253.1

9. NADH dehydrogenase (demethylmenaquinone-8 & 0 protons), EC 1.6.5.3
   2-Demethylmenaquinone 8 + H+ + NADH => 2-Demethylmenaquinol 8 + NAD+  (cytosol)
   Genes: QOR44_RS02615 or SAG0341_RS120520 or SAG0341_RS122240 or SAG0341_RS114070 or QOR44_RS08480

10. cytochrome oxidase bd (menaquinol-8: 2 protons), EC 1.10.3.12
   2 H+ [cytosol] + Menaquinol 8 [cytosol] + 0.5 O2 [cytosol] => H2O [cytosol] + 2 H+ [extracellular space] + Menaquinone 8 [cytosol]
   Genes: (SAG0341_RS120515 or WP_000151499.1) or SAG0341_RS120510

11. NADH dehydrogenase (menaquinone-8 & 0 protons), EC 1.6.5.3
   H+ + Menaquinone 8 + NADH => Menaquinol 8 + NAD+  (cytosol)
   Genes: QOR44_RS08480 or SAG0341_RS122240 or SAG0341_RS114070 or QOR44_RS02615 or SAG0341_RS120520

12. NADH dehydrogenase (menaquinone-8 & 2 protons), EC 1.6.5.3
   3 H+ [cytosol] + Menaquinone 8 [cytosol] + NADH [cytosol] => 2 H+ [extracellular space] + Menaquinol 8 [cytosol] + NAD+ [cytosol]
   Genes: WP_000137253.1 or nox

13. bio1
   0.0079397 10-Formyltetrahydrofolate + 0.0079397 2-Demethylmenaquinone 8 + 0.0079397 5-Methyltetrahydrofolate + 0.0079397 acyl carrier protein + 0.0018061 Peptidoglycan polymer (n subunits) + 0.0079397 Adenosylcobalamin + 0.0018061 Anteisoheptadecanoyllipoteichoic acid (n=24), linked, unsubstituted + 0.0018061 Anteisoheptadecanoyllipoteichoic acid (n=24), linked, N-acetyl-D-glucosamine + 0.0018061 Anteisoheptadecanoyllipoteichoic acid (n=24), linked, D-alanine substituted + 0.0018061 Anteisoheptadecanoyllipoteichoic acid (n=24), linked, glucose substituted + 0.26756 L-alanine + 0.0079397 S-Adenosyl-L-methionine + 0.1934 L-arginine + 0.14833 L-asparagine + 0.14833 L-aspartate + 41.2914 ATP + 0.0079397 calcium(2+) + 0.0079397 Chloride + 0.0085871 cardiolipin (tetraoctadecanoyl, n-C18:0) + 0.0085871 cardiolipin (14-methyl-hexadecanoyl, anteiso-C17) + 0.0085871 cardiolipin (15-methyl-hexadecanoyl, iso-C17) + 0.0079397 CoA + 0.0079397 Co2+ + 0.026124 CTP + 0.0079397 Cu2+ + 0.056954 L-cysteine + 0.01739 dATP + 0.0094877 dCTP + 0.0094877 dGTP + DNA replication + 0.01739 dTTP + 0.0079397 FAD + 0.0079397 Fe2+ + 0.0079397 Fe3+ + 0.261 L-glutamine + 0.261 L-glutamate + 0.40933 Glycine + 0.0018061 glycerol teichoic acid (n=45), linked, unsubstituted + 0.0018061 glycerol teichoic acid (n=45), linked, D-ala substituted + 0.0018061 glycerol teichoic acid (n=45), linked, glucose substituted + 0.0079397 Reduced glutathione + 0.042403 GTP + 41.257 H+ + 0.081948 L-histidine + 0.0018061 Isoheptadecanoyllipoteichoic acid (n=24), linked, unsubstituted + 0.0018061 Isoheptadecanoyllipoteichoic acid (n=24), linked, N-acetyl-D-glucosamine + 0.0018061 Isoheptadecanoyllipoteichoic acid (n=24), linked, D-alanine substituted + 0.0018061 Isoheptadecanoyllipoteichoic acid (n=24), linked, glucose substituted + 0.27043 L-isoleucine + 0.0079397 potassium + 0.34746 L-leucine + 0.3237 L-lysine + 0.1135 L-methionine + 0.0079397 magnesium + 0.0079397 Mn2+ + 0.0079397 Menaquinone 8 + 0.0079397 NAD+ + 0.0079397 NADP+ + 0.0085871 phosphatidylethanolamine (dioctadecanoyl, n-C18:0) + 0.0085871 Phosphatidylethanolamine (14-methyl-hexadecanoyl, anteiso-C17) + 0.0085871 Phosphatidylethanolamine (15-methyl-hexadecanoyl, iso-C17) + 0.0085871 Phosphatidylglycerol (dioctadecanoyl, n-C18:0) + 0.0085871 Phosphatidylglycerol (14-methyl-hexadecanoyl, anteiso-C17) + 0.0085871 Phosphatidylglycerol (15-methyl-hexadecanoyl, iso-C17) + 0.17619 L-phenylalanine + 0.0079397 Protoheme + 0.16103 L-proline + Protein biosynthesis + 0.0079397 Putrescine + 0.0079397 Pyridoxal 5-phosphate + 0.0079397 Ubiquinone-8 + 0.0079397 Riboflavin + RNA transcription + 0.21675 L-serine + 0.0079397 Siroheme + 0.0079397 sulfate + 0.0079397 Spermidine + 0.0018061 Stearoyllipoteichoic acid (n=24), linked, unsubstituted + 0.0018061 Stearoyllipoteichoic acid (n=24), linked, N-acetyl-D-glucosamine + 0.0018061 Stearoyllipoteichoic acid (n=24), linked, D-alanine substituted + 0.0018061 Stearoyllipoteichoic acid (n=24), linked, glucose substituted + 0.0018061 minor teichoic acid (acetylgalactosamine glucose phosphate, n=30) + 0.0079397 5,6,7,8-Tetrahydrofolate + 0.0079397 Thiamine diphosphate + 0.18684 L-threonine + 0.054496 L-tryptophan + 0.11104 L-tyrosine + 0.0018061 Undecaprenyl diphosphate + 0.028225 UTP + 0.30772 L-valine + 0.0079397 Zinc => 0.0072242 Peptidoglycan polymer (n-1 subunits) + 41.257 ADP + 0.0079397 apoprotein + Produced biomass + 0.0079397 Cobinamide + 0.0079397 5,6-Dimethylbenzimidazole + 45.354 H2O + 41.2491 phosphate + 0.1849 Diphosphate  (cytosol)